Gut microbiome atlas model msp_1168: Galactose metabolism
Organism: Peptoniphilus harei (metagenomic species pangenome msp_1168)
5 reactions.
The model file names no subsystems; reactions are grouped by the subsystem or pathway that their identifiers have in BiGG, VMH, KEGG or MetaCyc, so a group may be only a fragment of its pathway.

- UDP-glucose ⇌ UDP-galactose in the cytosol. UDPglucose 4-epimerase (EC 5.1.3.2), no gene assigned.
- ATP + D-Tagatose 6-phosphate → ADP + D-Tagatose 1,6-biphosphate in the cytosol. ATP:D-tagatose-6-phosphate 1-phosphotransferase (EC 2.7.1.11, 2.7.1.144, 2.7.1.145, 2.7.1.56), no gene assigned.
- ITP + D-Tagatose 6-phosphate ⇌ IDP + D-Tagatose 1,6-biphosphate in the cytosol. ITP:D-Tagatose 6-phosphate 1-phosphotransferase (EC 2.7.1.11), no gene assigned.
- CTP + D-Tagatose 6-phosphate → CDP + D-Tagatose 1,6-biphosphate in the cytosol. CTP:D-Tagatose 6-phosphate 1-phosphotransferase (EC 2.7.1.11), no gene assigned.
- UTP + D-Tagatose 6-phosphate → UDP + D-Tagatose 1,6-biphosphate in the cytosol. UTP:D-Tagatose 6-phosphate 1-phosphotransferase (EC 2.7.1.11), no gene assigned.